Aminoacyl-tRNA biosynthesis in [Clostridium] clostridioforme 2 (metagenomic species pangenome msp_0135)
Subsystem of Gut microbiome atlas model msp_0135, a genome-scale metabolic model of [Clostridium] clostridioforme 2 (metagenomic species pangenome msp_0135). It holds 14 reactions.
The model file names no subsystems; reactions are grouped by the subsystem or pathway that their identifiers have in BiGG, VMH, KEGG or MetaCyc, so a group may be only a fragment of its pathway.

- ATP + H+ + L-Tyrosine + tRNA(Tyr) → PPi + AMP + L-Tyrosyl-tRNA(Tyr) in the cytosol. L-Tyrosine:tRNA(Tyr) ligase (AMP-forming) (EC 6.1.1.1), no gene assigned.
- ATP + L-Alanine + H+ + tRNA(Ala) → PPi + AMP + L-Alanyl-tRNA in the cytosol. L-Alanine:tRNA(Ala) ligase (AMP-forming) (EC 6.1.1.7), no gene assigned.
- ATP + L-Arginine + H+ + tRNA(Arg) → PPi + AMP + L-Arginyl-tRNA in the cytosol. L-Arginine:tRNA(Arg) ligase (AMP-forming) (EC 6.1.1.19), no gene assigned.
- ATP + H+ + L-Asparagine + tRNA(Asn) → PPi + AMP + Asn-tRNA(Asn) in the cytosol. L-Asparagine:tRNA(Asn) ligase (AMP-forming) (EC 6.1.1.22), no gene assigned.
- ATP + H+ + L-Cysteine + tRNA(Cys) → PPi + AMP + L-Cysteinyl-tRNA(Cys) in the cytosol. L-Cysteine:tRNA(Cys) ligase (AMP-forming) (EC 6.1.1.16), no gene assigned.
- ATP + Glycine + H+ + tRNA(Gly) → PPi + AMP + Glycyl-tRNA(Gly) in the cytosol. Glycine:tRNA(Gly) ligase (AMP-forming) (EC 6.1.1.14), no gene assigned.
- ATP + H+ + L-Histidine + tRNA(His) → PPi + AMP + L-Histidyl-tRNA(His) in the cytosol. L-Histidine:tRNA(His) ligase (AMP-forming) (EC 6.1.1.21), no gene assigned.
- ATP + H+ + L-Isoleucine + tRNA(Ile) → PPi + AMP + L-Isoleucyl-tRNA(Ile) in the cytosol. L-Isoleucine:tRNA(Ile) ligase (AMP-forming) (EC 6.1.1.5), no gene assigned.
- ATP + H+ + L-Leucine + tRNA(Leu) → PPi + AMP + L-Leucyl-tRNA in the cytosol. L-Leucine:tRNA(Leu) ligase (AMP-forming) (EC 6.1.1.4), no gene assigned.
- ATP + L-Methionine + H+ + tRNA(Met) → PPi + AMP + L-Methionyl-tRNA in the cytosol. L-Methionine:tRNAMet ligase (AMP-forming) (EC 6.1.1.10), no gene assigned.
- ATP + L-Phenylalanine + H+ + tRNA(Phe) → PPi + AMP + L-Phenylalanyl-tRNA(Phe) in the cytosol. L-Phenylalanine:tRNA(Ala) ligase (AMP-forming) (EC 6.1.1.20), no gene assigned.
- ATP + L-Threonine + tRNA(Thr) → PPi + AMP + L-Threonyl-tRNA(Thr) in the cytosol. L-Threonine:tRNA(Thr) ligase (AMP-forming) (EC 6.1.1.3), no gene assigned.
- ATP + H+ + L-Valine + tRNA(Val) → PPi + AMP + L-Valyl-tRNA(Val) in the cytosol. L-Valine:tRNAVal ligase (AMP-forming) (EC 6.1.1.9), no gene assigned.
- ATP + L-Aspartate + H+ + tRNA(Asp) → PPi + AMP + L-Aspartyl-tRNA(Asp) in the cytosol. L-Aspartate:tRNA(Asp) ligase (AMP-forming) (EC 6.1.1.12, 6.1.1.23), no gene assigned.